O-Antigen nucleotide sugar biosynthesis - Mycoplasma mycoides subsp. mycoides SC Gladysdale
KEGG pathway mmym00541
Organism: Mycoplasma mycoides subsp. mycoides SC Gladysdale (Prokaryotes > Bacteria > Mycoplasmatota > Mycoplasma)
Derived from the reference map by orthology, which does not show that the pathway is active here.
Class: Metabolism > Glycan biosynthesis and metabolism

[Reactions]
  D-Glucose 1-phosphate <=> UDP-glucose. UTP + D-Glucose 1-phosphate <=> Diphosphate + UDP-glucose (R00289, EC 2.7.7.9). Catalysed by UTP--glucose-1-phosphate uridylyltransferase: MMS_A1082, MMS_A0116, MMS_A0121, MMS_A0126.

[Other genes on the map]
  galE_1 (MMS_A1063): UDP-glucose 4-epimerase [K01784; EC 5.1.3.2]
  galE_2 (MMS_A1069): UDP-glucose 4-epimerase [K01784; EC 5.1.3.2]
  MMS_A1077: NAD-binding protein [K01784; EC 5.1.3.2]
  MMS_A1062: putative UDP-galactopyranose mutase [K01854; EC 5.4.99.9]
  MMS_A1068: putative UDP-galactopyranose mutase [K01854; EC 5.4.99.9]
  glf (MMS_A1075): UDP-galactopyranose mutase [K01854; EC 5.4.99.9]
  MMS_A0544: phosphomannose isomerase type I [K01809; EC 5.3.1.8]
